Arginine and proline metabolism in Streptococcus dysgalactiae subsp. dysgalactiae ATCC 27957
Subsystem of AGORA 1.03 Streptococcus dysgalactiae subsp. dysgalactiae ATCC 27957, a genome-scale metabolic model of Streptococcus dysgalactiae subsp. dysgalactiae ATCC 27957. It holds 18 reactions and 15 genes.

1. Arginine deiminase
   L-argininium(1+) + H2O → L-citrulline + Ammonium  (cytosol)
   Genes: g.2862.peg.696 or g.2862.peg.696

2. Carbamate kinase, EC 2.7.2.2
   ATP + CO2 + Ammonium ⇌ ADP + Carbamoyl phosphate + 2 H+  (cytosol)
   Genes: g.2862.peg.175

3. N-acetylornithine carbamoyltransferase
   N(2)-acetyl-L-ornithine + Carbamoyl phosphate → N-Acetyl-L-citrulline + phosphate  (cytosol)
   Genes: 663952.3.peg.1553

4. N-succinyl-L-ornithine transcarbamylase
   Carbamoyl phosphate + N2-Succinyl-L-ornithine → phosphate + N-succinyl-L-citrulline  (cytosol)

5. N-succinyl-L-citrulline desuccinylase (spontaneous)
   H2O + N-succinyl-L-citrulline → L-citrulline + H+ + Succinate  (cytosol)

6. putative succinylornthine synthesis (hypothetical reaction)
   Ornithine + Succinate → H2O + N2-Succinyl-L-ornithine  (cytosol)

7. L-Erythro-4-Hydroxyglutamate:2-Oxoglutarate Aminotransferase, EC 2.6.1.23
   2-Oxoglutarate + erythro-4-hydroxy-L-glutamate(1-) → 4-hydroxy-2-oxoglutarate(2-) + L-glutamate(1-)  (cytosol)
   Genes: g.2862.peg.1283 or g.2862.peg.1499 or g.2862.peg.1524

8. 2-dehydro-3-deoxy-phosphogluconate aldolase, EC 4.1.3.16, 4.1.3.42
   4-hydroxy-2-oxoglutarate(2-) ⇌ glyoxylate + pyruvate  (cytosol)
   Genes: ((g.2862.peg.33 or g.2862.peg.1886) and (g.2862.peg.1886 or g.2862.peg.33)) or (g.2862.peg.1886 or g.2862.peg.33)

9. glutamate 5-kinase, EC 2.7.2.11
   ATP + L-glutamate(1-) → ADP + L-Glutamate 5-phosphate  (cytosol)
   Genes: 663952.3.peg.1732

10. Glutamate-5-semialdehyde dehydrogenase, reversible
   L-Glutamate 5-phosphate + H+ + NADPH ⇌ L-Glutamate 5-semialdehyde + NADP+ + phosphate  (cytosol)
   Genes: 663952.3.peg.1731

11. ornithine transacetylase, EC 2.3.1.35
   N(2)-acetyl-L-ornithine + L-glutamate(1-) ⇌ N-acetyl-L-glutamate(2-) + Ornithine  (cytosol)
   Genes: 663952.3.peg.359

12. ornithine transaminase, EC 2.6.1.13
   2-Oxoglutarate + Ornithine → L-Glutamate 5-semialdehyde + L-glutamate(1-)  (cytosol)

13. gamma-glutamyl-gamma aminobutyric acid dehydrogenase, EC 1.2.1.-
   gamma-glutamyl-gamma-butyraldehyde + H2O + NADP+ ⇌ gamma-glutamyl-gamma aminobutyric acid + 2 H+ + NADPH  (cytosol)
   Genes: g.2862.peg.14

14. Gamma-glutamyl-gamma aminobutyric acid dehydrogenase, NAD
   gamma-glutamyl-gamma-butyraldehyde + H2O + NAD+ ⇌ gamma-glutamyl-gamma aminobutyric acid + 2 H+ + NADH  (cytosol)
   Genes: g.2862.peg.14

15. methylthioadenosine nucleosidase, EC 3.2.2.16, 3.2.2.9
   5-Methylthioadenosine + H2O → 5-Methylthio-D-ribose + Adenine  (cytosol)
   Genes: g.2862.peg.1645 and g.2862.peg.1645

16. L-ProlineNADP+ 5-oxidoreductase
   NADP+ + L-proline ⇌ 1-Pyrroline-5-carboxylate + 2 H+ + NADPH  (cytosol)
   Genes: 663952.3.peg.149

17. L-ProlineNAD+ 5-Oxidoreductase, EC 1.5.1.2, 1.5.99.8
   NAD+ + L-proline → 1-Pyrroline-5-carboxylate + 2 H+ + NADH  (cytosol)
   Genes: g.2862.peg.668

18. Succinylarginine dihydrolase, EC 3.5.3.23
   2 H2O + 2 H+ + N2-Succinyl-L-arginine → CO2 + 2 Ammonium + N2-Succinyl-L-ornithine  (cytosol)
   Genes: g.2862.peg.696

Genes: 663952.3.peg.1553, g.2862.peg.696, g.2862.peg.175, g.2862.peg.33, g.2862.peg.1886, g.2862.peg.1283, g.2862.peg.1499, g.2862.peg.1524, 663952.3.peg.1731, g.2862.peg.14, 663952.3.peg.1732, g.2862.peg.1645, 663952.3.peg.359, 663952.3.peg.149, g.2862.peg.668